# 2-Oxocarboxylic acid metabolism - Arabidopsis lyrata (lyrate rockcress)
KEGG pathway aly01210
Organism: Arabidopsis lyrata (lyrate rockcress) (Eukaryotes > Plants > Eudicots > Mustard family)
Genes are placed on KEGG's reference pathway by orthology. The organism may not use every step.
Only part of this genome's gene assignments is listed here.
Class: Pathway map

2-Oxocarboxylic acids, also called 2-oxo acids and alpha-keto acids, are the most elementary set of metabolites that includes pyruvate (2-oxopropanoate), 2-oxobutanoate, oxaloacetate (2-oxosuccinate) and 2-oxoglutarate. This diagram illustrates the architecture of chain extension and modification reaction modules for 2-oxocarboxylic acids. The chain extension module RM001 is a tricarboxylic pathway where acetyl-CoA derived carbon is used to extend the chain length by one. The chain modification modules RM002 (including RM032) and RM033, together with a reductive amination step (RC00006 or RC00036), generate basic and branched-chain amino acids, respectively. The modification module RM030 is used in the biosynthesis of glucosinolates, a class of plant secondary metabolites, for conversion to oxime followed by addition of thio-glucose moiety. Furthermore, the chain extension from 2-oxoadipate to 2-oxosuberate is followed by coenzyme B biosynthesis in methonogenic archaea.

[Valine/isoleucine biosynthesis, pyruvate => valine / 2-oxobutanoate => isoleucine (module M00019, complete in this genome)]
(1) Pyruvate => (S)-2-Acetolactate. (S)-2-Acetolactate + CO2 <=> 2 Pyruvate (R00226, EC 2.2.1.6). Catalysed by acetolactate synthase I/II/III large subunit: 9311981; acetolactate synthase I/III small subunit: 9309835, 9317264.
(2) (S)-2-Acetolactate <=> 3-Hydroxy-3-methyl-2-oxobutanoic acid (R05071, EC 1.1.1.86). Catalysed by ketol-acid reductoisomerase: 9314298.
(3) 3-Hydroxy-3-methyl-2-oxobutanoic acid => (R)-2,3-Dihydroxy-3-methylbutanoate. (R)-2,3-Dihydroxy-3-methylbutanoate + NADP+ <=> 3-Hydroxy-3-methyl-2-oxobutanoic acid + NADPH + H+ (R04440, EC 1.1.1.86). Catalysed by ketol-acid reductoisomerase: 9314298.
  Alternative to steps 2-3: (S)-2-Acetolactate => (R)-2,3-Dihydroxy-3-methylbutanoate. (R)-2,3-Dihydroxy-3-methylbutanoate + NADP+ <=> (S)-2-Acetolactate + NADPH + H+ (R04439, EC 1.1.1.86). Catalysed by ketol-acid reductoisomerase: 9314298.
(4) (R)-2,3-Dihydroxy-3-methylbutanoate => 3-Methyl-2-oxobutanoic acid. (R)-2,3-Dihydroxy-3-methylbutanoate <=> 3-Methyl-2-oxobutanoic acid + H2O (R04441, EC 4.2.1.9). Catalysed by dihydroxy-acid dehydratase: 9319583.
(5) 3-Methyl-2-oxobutanoic acid <=> L-Valine. L-Valine + 2-Oxoglutarate <=> 3-Methyl-2-oxobutanoic acid + L-Glutamate (R01214, EC 2.6.1.42). Catalysed by branched-chain amino acid aminotransferase: 9301055, 9312058, 9325852, 9327617, 9328608, 9330294.
(6) New starting compound: 2-Oxobutanoate => (S)-2-Aceto-2-hydroxybutanoate. Pyruvate + 2-Oxobutanoate <=> (S)-2-Aceto-2-hydroxybutanoate + CO2 (R08648, EC 2.2.1.6). Catalysed by acetolactate synthase I/II/III large subunit: 9311981; acetolactate synthase I/III small subunit: 9309835, 9317264.
(7) (S)-2-Aceto-2-hydroxybutanoate <=> (R)-3-Hydroxy-3-methyl-2-oxopentanoate (R05069, EC 1.1.1.86). Catalysed by ketol-acid reductoisomerase: 9314298.
(8) (R)-3-Hydroxy-3-methyl-2-oxopentanoate => (R)-2,3-Dihydroxy-3-methylpentanoate. (R)-2,3-Dihydroxy-3-methylpentanoate + NADP+ <=> (R)-3-Hydroxy-3-methyl-2-oxopentanoate + NADPH + H+ (R05068, EC 1.1.1.86). Catalysed by ketol-acid reductoisomerase: 9314298.
(9) (R)-2,3-Dihydroxy-3-methylpentanoate => (S)-3-Methyl-2-oxopentanoic acid. (R)-2,3-Dihydroxy-3-methylpentanoate <=> (S)-3-Methyl-2-oxopentanoic acid + H2O (R05070, EC 4.2.1.9). Catalysed by dihydroxy-acid dehydratase: 9319583.
(10) (S)-3-Methyl-2-oxopentanoic acid <=> L-Isoleucine. L-Isoleucine + 2-Oxoglutarate <=> (S)-3-Methyl-2-oxopentanoic acid + L-Glutamate (R02199, EC 2.6.1.42). Catalysed by branched-chain amino acid aminotransferase: 9301055, 9312058, 9325852, 9327617, 9328608, 9330294.

[Citrate cycle, first carbon oxidation, oxaloacetate => 2-oxoglutarate (module M00010, complete in this genome)]
(1) Oxaloacetate + Acetyl-CoA => Citrate. Citrate + CoA <=> Acetyl-CoA + H2O + Oxaloacetate (R00351, EC 2.3.3.1). Catalysed by citrate synthase: 9312603, 9314305, 9314306, 9316174, 9317939.
(2) Citrate => Isocitrate. Citrate <=> cis-Aconitate + H2O (R01325, EC 4.2.1.3). Catalysed by aconitate hydratase: 110229838, 9303604, 9305129, 9306509, 9319771. Then: Isocitrate <=> cis-Aconitate + H2O (R01900, EC 4.2.1.3). Catalysed by aconitate hydratase: 110229838, 9303604, 9305129, 9306509, 9319771. Alternatively: Citrate <=> Isocitrate (R01324, EC 4.2.1.3). Catalysed by aconitate hydratase: 110229838, 9303604, 9305129, 9306509, 9319771.
(3) Isocitrate => 2-Oxoglutarate. Isocitrate + NADP+ <=> Oxalosuccinate + NADPH + H+ (R01899, EC 1.1.1.42). Catalysed by isocitrate dehydrogenase: 9309747, 9323052, 9330628. Then: Oxalosuccinate <=> 2-Oxoglutarate + CO2 (R00268, EC 1.1.1.42). Catalysed by isocitrate dehydrogenase: 9309747, 9323052, 9330628. Alternatively: Isocitrate + NADP+ <=> 2-Oxoglutarate + CO2 + NADPH + H+ (R00267, EC 1.1.1.42). Catalysed by isocitrate dehydrogenase: 9309747, 9323052, 9330628. Alternatively: Isocitrate + NAD+ <=> 2-Oxoglutarate + CO2 + NADH + H+ (R00709, EC 1.1.1.41). Catalysed by isocitrate dehydrogenase (NAD+): 9303153, 9305145, 9307093, 9320108, 9320824, 9329788.

[Ornithine biosynthesis, glutamate => ornithine (module M00028, complete in this genome)]
(1) L-Glutamate => N-Acetyl-L-glutamate. Acetyl-CoA + L-Glutamate <=> CoA + N-Acetyl-L-glutamate (R00259, EC 2.3.1.1). Catalysed by glutamate N-acetyltransferase / amino-acid N-acetyltransferase: 9315748; amino-acid N-acetyltransferase: 9305048, 9314709.
(2) N-Acetyl-L-glutamate => N-Acetyl-L-glutamate 5-phosphate. ATP + N-Acetyl-L-glutamate <=> ADP + N-Acetyl-L-glutamate 5-phosphate (R02649, EC 2.7.2.8). Catalysed by acetylglutamate kinase: 9312493.
(3) N-Acetyl-L-glutamate 5-phosphate => N-Acetyl-L-glutamate 5-semialdehyde. N-Acetyl-L-glutamate 5-semialdehyde + Orthophosphate + NADP+ <=> N-Acetyl-L-glutamate 5-phosphate + NADPH + H+ (R03443, EC 1.2.1.38). Catalysed by N-acetyl-gamma-glutamyl-phosphate reductase: 9320030.
(4) N-Acetyl-L-glutamate 5-semialdehyde => N-Acetylornithine. N-Acetylornithine + 2-Oxoglutarate <=> N-Acetyl-L-glutamate 5-semialdehyde + L-Glutamate (R02283, EC 2.6.1.11). Catalysed by acetylornithine aminotransferase: 9323883.
(5) N-Acetylornithine => L-Ornithine. N-Acetylornithine + H2O <=> Acetate + L-Ornithine (R00669, EC 3.5.1.14, 3.5.1.16). Catalysed by acetylornithine deacetylase: 9304107; aminoacylase: 9304911, 9315618, 9317463, 9330044, 9330057. Alternatively: N-Acetylornithine + L-Glutamate <=> L-Ornithine + N-Acetyl-L-glutamate (R02282, EC 2.3.1.35). Catalysed by glutamate N-acetyltransferase / amino-acid N-acetyltransferase: 9315748.

[Leucine biosynthesis, 2-oxoisovalerate => 2-oxoisocaproate (module M00432, complete in this genome)]
(1) 3-Methyl-2-oxobutanoic acid + Acetyl-CoA => alpha-Isopropylmalate. alpha-Isopropylmalate + CoA <=> Acetyl-CoA + 3-Methyl-2-oxobutanoic acid + H2O (R01213, EC 2.3.3.13). Catalysed by 2-isopropylmalate synthase: 9325024, 9326343.
(2) alpha-Isopropylmalate => (2R,3S)-3-Isopropylmalate. alpha-Isopropylmalate <=> 2-Isopropylmaleate + H2O (R03968, EC 4.2.1.33). Catalysed by 3-isopropylmalate/(R)-2-methylmalate dehydratase large subunit: 9299319; 3-isopropylmalate/(R)-2-methylmalate dehydratase small subunit: 9316090; 3-isopropylmalate/methylthioalkylmalate dehydratase small subunit: 9316091. Then: (2R,3S)-3-Isopropylmalate <=> 2-Isopropylmaleate + H2O (R04001, EC 4.2.1.33). Catalysed by 3-isopropylmalate/(R)-2-methylmalate dehydratase large subunit: 9299319; 3-isopropylmalate/(R)-2-methylmalate dehydratase small subunit: 9316090; 3-isopropylmalate/methylthioalkylmalate dehydratase small subunit: 9316091.
(3) (2R,3S)-3-Isopropylmalate => 4-Methyl-2-oxopentanoate. (2R,3S)-3-Isopropylmalate + NAD+ <=> (2S)-2-Isopropyl-3-oxosuccinate + NADH + H+ (R04426, EC 1.1.1.85). Catalysed by 3-isopropylmalate dehydrogenase: 9325349, 9325350, 9327274. Then: 4-Methyl-2-oxopentanoate + CO2 <=> (2S)-2-Isopropyl-3-oxosuccinate (R01652). Non-enzymatic.

[Glucosinolate biosynthesis, tryptophan => glucobrassicin (module M00370, complete in this genome)]
(1) L-Tryptophan => Indole-3-acetaldehyde oxime. L-Tryptophan + 2 [Reduced NADPH---hemoprotein reductase] + 2 Oxygen <=> Indole-3-acetaldehyde oxime + 2 [Oxidized NADPH---hemoprotein reductase] + CO2 + 3 H2O (R08160, EC 1.14.14.156). Catalysed by tryptophan N-monooxygenase: 9302968; tryptophan N-monooxygenase: 9314677.
(2) Indole-3-acetaldehyde oxime => S-[(E)-N-Hydroxy(indol-3-yl)acetimidoyl]-L-glutathione. Reaction R11734.
(3) S-[(E)-N-Hydroxy(indol-3-yl)acetimidoyl]-L-glutathione => (E)-1-(L-Cysteinylglycine-S-yl)-N-hydroxy-2-(1H-indol-3-yl)ethane-1-imine. Reaction R11793.
(4) (E)-1-(L-Cysteinylglycine-S-yl)-N-hydroxy-2-(1H-indol-3-yl)ethane-1-imine => Indolylmethylthiohydroximate. Reaction R13766.
(5) Indolylmethylthiohydroximate => Indolylmethyl-desulfoglucosinolate. Indolylmethylthiohydroximate + UDP-glucose <=> Indolylmethyl-desulfoglucosinolate + UDP (R08164, EC 2.4.1.195). Catalysed by N-hydroxythioamide S-beta-glucosyltransferase: 9326668.
(6) Indolylmethyl-desulfoglucosinolate => Glucobrassicin. Indolylmethyl-desulfoglucosinolate + 3'-Phosphoadenylyl sulfate <=> Glucobrassicin + Adenosine 3',5'-bisphosphate (R08167, EC 2.8.2.24). Catalysed by aromatic desulfoglucosinolate sulfotransferase: 9323591.

[Isoleucine biosynthesis, pyruvate => 2-oxobutanoate (module M00535, partly present)]
(1) Pyruvate => (R)-2-Methylmalate. Reaction R07399.
(2) (R)-2-Methylmalate => 2-Methylmaleate. (R)-2-Methylmalate <=> 2-Methylmaleate + H2O (R03896, EC 4.2.1.35). Catalysed by 3-isopropylmalate/(R)-2-methylmalate dehydratase large subunit: 9299319; 3-isopropylmalate/(R)-2-methylmalate dehydratase small subunit: 9316090.
(3) 2-Methylmaleate => D-erythro-3-Methylmalate. 2-Methylmaleate + H2O <=> D-erythro-3-Methylmalate (R03898, EC 4.2.1.35). Catalysed by 3-isopropylmalate/(R)-2-methylmalate dehydratase large subunit: 9299319; 3-isopropylmalate/(R)-2-methylmalate dehydratase small subunit: 9316090.
(4) D-erythro-3-Methylmalate => 2-Oxobutanoate. 2-Oxobutanoate + CO2 + NADH + H+ <=> D-erythro-3-Methylmalate + NAD+ (R00994, EC 1.1.1.85). Catalysed by 3-isopropylmalate dehydrogenase: 9325349, 9325350, 9327274.

[Further reactions]
  L-Aspartate => 4-Phospho-L-aspartate. ATP + L-Aspartate <=> ADP + 4-Phospho-L-aspartate (R00480, EC 2.7.2.4). Catalysed by aspartate kinase: 9307668, 9309674, 9320316.
  4-Phospho-L-aspartate => L-Aspartate 4-semialdehyde. L-Aspartate 4-semialdehyde + Orthophosphate + NADP+ <=> 4-Phospho-L-aspartate + NADPH + H+ (R02291, EC 1.2.1.11). Catalysed by aspartate-semialdehyde dehydrogenase: 9328893.
  2-Oxoglutarate <=> L-Glutamate. L-Alanine + 2-Oxoglutarate <=> Pyruvate + L-Glutamate (R00258, EC 2.6.1.2). Catalysed by alanine transaminase: 9324933, 9326279; glutamate--glyoxylate aminotransferase: 9323376, 9329338.
  Links 2-Oxoglutarate + L-Phenylalanine and L-Glutamate + Phenylpyruvate. L-Phenylalanine + 2-Oxoglutarate <=> Phenylpyruvate + L-Glutamate (R00694, EC 2.6.1.1). Catalysed by aspartate aminotransferase, chloroplastic: 9305371; aspartate aminotransferase, cytoplasmic: 9307549, 9307962, 9322519; aspartate aminotransferase, mitochondrial: 9317213.
  Links 2-Oxoglutarate + L-Tyrosine and L-Glutamate + 3-(4-Hydroxyphenyl)pyruvate. L-Tyrosine + 2-Oxoglutarate <=> 3-(4-Hydroxyphenyl)pyruvate + L-Glutamate (R00734, EC 2.6.1.1). Catalysed by aspartate aminotransferase, chloroplastic: 9305371; aspartate aminotransferase, cytoplasmic: 9307549, 9307962, 9322519; aspartate aminotransferase, mitochondrial: 9317213.
  2-Oxoglutarate => Succinyl-CoA. 2-Oxoglutarate + CoA + NAD+ <=> Succinyl-CoA + CO2 + NADH + H+ (R08549, EC 1.2.1.105). Catalysed by 2-oxoglutarate dehydrogenase E1 component: 9302761, 9314101; dihydrolipoyl dehydrogenase: 9306249, 9319102, 9321261, 9330152; 2-oxoglutarate dehydrogenase E2 component (dihydrolipoamide succinyltransferase): 9300449, 9305659.
  2-Oxoadipate => Glutaryl-CoA. 2-Oxoadipate + CoA + NAD+ <=> Glutaryl-CoA + CO2 + NADH + H+ (R01933, EC 1.2.1.-). Catalysed by dihydrolipoyl dehydrogenase: 9306249, 9319102, 9321261, 9330152; 2-oxoglutarate dehydrogenase E2 component (dihydrolipoamide succinyltransferase): 9300449, 9305659.
  Pyruvate => Acetyl-CoA. Pyruvate + CoA + NAD+ <=> Acetyl-CoA + CO2 + NADH + H+ (R00209, EC 1.2.1.104). Catalysed by pyruvate dehydrogenase E1 component subunit alpha: 9322716, 9325449, 9329391; pyruvate dehydrogenase E1 component subunit beta: 9300156, 9317413, 9326914; dihydrolipoyl dehydrogenase: 9306249, 9319102, 9321261, 9330152; pyruvate dehydrogenase E2 component (dihydrolipoyllysine-residue acetyltransferase): 9313003, 9313917, 9321064, 9327165, 9330544.
  3-Methyl-2-oxobutanoic acid => 2-Methylpropanoyl-CoA. 3-Methyl-2-oxobutanoic acid + CoA + NAD+ <=> 2-Methylpropanoyl-CoA + CO2 + NADH + H+ (R01210, EC 1.2.1.25). Catalysed by 2-oxoisovalerate dehydrogenase E1 component subunit alpha: 9307437, 9326503; 2-oxoisovalerate dehydrogenase E1 component subunit beta: 9318893, 9327900; dihydrolipoyl dehydrogenase: 9306249, 9319102, 9321261, 9330152; 2-oxoisovalerate dehydrogenase E2 component (dihydrolipoyl transacylase): 9318564.
  2-Oxobutanoate <=> (S)-2-Aminobutanoate. (S)-2-Aminobutanoate + 2-Oxoglutarate <=> 2-Oxobutanoate + L-Glutamate (R10991, EC 2.6.1.42). Catalysed by branched-chain amino acid aminotransferase: 9301055, 9312058, 9325852, 9327617, 9328608, 9330294.
  2-Oxobutanoate <=> (S)-2-Aminobutanoate. L-Alanine + 2-Oxobutanoate <=> Pyruvate + (S)-2-Aminobutanoate (R10992, EC 2.6.1.44). Catalysed by alanine-glyoxylate transaminase / (R)-3-amino-2-methylpropionate-pyruvate transaminase: 9302946, 9315810, 9318653.
  (S)-3-Methyl-2-oxopentanoic acid => (S)-2-Methylbutanoyl-CoA. (S)-3-Methyl-2-oxopentanoic acid + CoA + NAD+ <=> (S)-2-Methylbutanoyl-CoA + CO2 + NADH + H+ (R03171, EC 1.2.1.25). Catalysed by 2-oxoisovalerate dehydrogenase E1 component subunit alpha: 9307437, 9326503; 2-oxoisovalerate dehydrogenase E1 component subunit beta: 9318893, 9327900; dihydrolipoyl dehydrogenase: 9306249, 9319102, 9321261, 9330152; 2-oxoisovalerate dehydrogenase E2 component (dihydrolipoyl transacylase): 9318564.
  Oxaloacetate <=> L-Aspartate. L-Aspartate + 2-Oxoglutarate <=> Oxaloacetate + L-Glutamate (R00355, EC 2.6.1.1). Catalysed by aspartate aminotransferase, chloroplastic: 9305371; aspartate aminotransferase, cytoplasmic: 9307549, 9307962, 9322519; aspartate aminotransferase, mitochondrial: 9317213.
  alpha-Isopropylmalate => (2R,3S)-3-Isopropylmalate. (2R,3S)-3-Isopropylmalate <=> alpha-Isopropylmalate (R10170, EC 4.2.1.33). Catalysed by 3-isopropylmalate/(R)-2-methylmalate dehydratase large subunit: 9299319; 3-isopropylmalate/(R)-2-methylmalate dehydratase small subunit: 9316090; 3-isopropylmalate/methylthioalkylmalate dehydratase small subunit: 9316091.
  (2R,3S)-3-Isopropylmalate => 4-Methyl-2-oxopentanoate. (2R,3S)-3-Isopropylmalate + NAD+ <=> 4-Methyl-2-oxopentanoate + CO2 + NADH + H+ (R10052, EC 1.1.1.85). Catalysed by 3-isopropylmalate dehydrogenase: 9325349, 9325350, 9327274.
  4-Methyl-2-oxopentanoate <=> L-Leucine. L-Leucine + 2-Oxoglutarate <=> 4-Methyl-2-oxopentanoate + L-Glutamate (R01090, EC 2.6.1.42). Catalysed by branched-chain amino acid aminotransferase: 9301055, 9312058, 9325852, 9327617, 9328608, 9330294.
  4-Methyl-2-oxopentanoate => 3-Methylbutanoyl-CoA. 4-Methyl-2-oxopentanoate + CoA + NAD+ <=> 3-Methylbutanoyl-CoA + CO2 + NADH + H+ (R01651, EC 1.2.1.25). Catalysed by 2-oxoisovalerate dehydrogenase E1 component subunit alpha: 9307437, 9326503; 2-oxoisovalerate dehydrogenase E1 component subunit beta: 9318893, 9327900; dihydrolipoyl dehydrogenase: 9306249, 9319102, 9321261, 9330152; 2-oxoisovalerate dehydrogenase E2 component (dihydrolipoyl transacylase): 9318564.
  L-Alanine <=> Pyruvate. L-Alanine + Glyoxylate <=> Pyruvate + Glycine (R00369, EC 2.6.1.44). Catalysed by alanine-glyoxylate transaminase / (R)-3-amino-2-methylpropionate-pyruvate transaminase: 9302946, 9315810, 9318653; alanine-glyoxylate transaminase / serine-glyoxylate transaminase / serine-pyruvate transaminase: 9321937; glutamate--glyoxylate aminotransferase: 9323376, 9329338.
  Indole-3-acetaldehyde oxime => S-(Indolylmethylthiohydroximoyl)-L-cysteine. Indole-3-acetaldehyde oxime + L-Cysteine + NADPH + Oxygen + H+ <=> S-(Indolylmethylthiohydroximoyl)-L-cysteine + NADP+ + 2 H2O (R08168, EC 1.14.14.45). Catalysed by aromatic aldoxime N-monooxygenase: 9303371.
  S-(Indolylmethylthiohydroximoyl)-L-cysteine => Indolylmethylthiohydroximate. S-(Indolylmethylthiohydroximoyl)-L-cysteine + H2O <=> Indolylmethylthiohydroximate + Pyruvate + Ammonia (R08170, EC 4.4.1.-). Catalysed by S-alkyl-thiohydroximate lyase SUR1: 9320279.
  4-Methylthio-2-oxobutanoic acid => 2-(2'-Methylthio)ethylmalic acid. 4-Methylthio-2-oxobutanoic acid + Acetyl-CoA + H2O <=> 2-(2'-Methylthio)ethylmalic acid + CoA (R08619, EC 2.3.3.17). Catalysed by methylthioalkylmalate synthase 1: 9308098, 9308099, 9308100.
  2-(2'-Methylthio)ethylmalic acid <=> 3-(2'-Methylthio)ethylmalic acid (R08620, EC 4.2.1.170). Catalysed by 3-isopropylmalate/(R)-2-methylmalate dehydratase large subunit: 9299319; 3-isopropylmalate/methylthioalkylmalate dehydratase small subunit: 9316091.
  Links 2-Oxo-5-methylthiopentanoic acid and Homomethionine. 2-Oxo-5-methylthiopentanoic acid + L-Amino acid <=> Homomethionine + 2-Oxo acid (R08622, EC 2.6.1.-). Catalysed by branched-chain amino acid aminotransferase: 9301055, 9312058, 9325852, 9327617, 9328608, 9330294.
  Homomethionine => 4-Methylthiobutanaldoxime. Homomethionine + 2 [Reduced NADPH---hemoprotein reductase] + 2 Oxygen <=> 4-Methylthiobutanaldoxime + 2 [Oxidized NADPH---hemoprotein reductase] + CO2 + 3 H2O (R08665, EC 1.14.14.42). Catalysed by homomethionine N-monooxygenase: 9328969.
  4-Methylthiobutanaldoxime => S-(4-Methylthiobutylthiohydroximoyl)-L-cysteine. 4-Methylthiobutanaldoxime + L-Cysteine + [Reduced NADPH---hemoprotein reductase] + Oxygen <=> S-(4-Methylthiobutylthiohydroximoyl)-L-cysteine + [Oxidized NADPH---hemoprotein reductase] + 2 H2O (R08666, EC 1.14.14.43). Catalysed by (methylthio)alkanaldoxime N-monooxygenase: 9304411.
  S-(4-Methylthiobutylthiohydroximoyl)-L-cysteine => 4-Methylthiobutylthiohydroximate. S-(4-Methylthiobutylthiohydroximoyl)-L-cysteine + H2O <=> 4-Methylthiobutylthiohydroximate + Pyruvate + Ammonia (R08667, EC 4.4.1.-). Catalysed by S-alkyl-thiohydroximate lyase SUR1: 9320279.
  4-Methylthiobutylthiohydroximate => 3-Methylthiopropyl-desulfoglucosinolate. 4-Methylthiobutylthiohydroximate + UDP-glucose <=> 3-Methylthiopropyl-desulfoglucosinolate + UDP (R08668, EC 2.4.1.195). Catalysed by N-hydroxythioamide S-beta-glucosyltransferase: 9326668.
  Links 3-Methylthiopropyl-desulfoglucosinolate and Glucoiberverin. 3-Methylthiopropyl-desulfoglucosinolate + 3'-Phosphoadenylyl sulfate <=> Glucoiberverin + Adenosine 3',5'-bisphosphate (R08669, EC 2.8.2.-). Catalysed by aromatic desulfoglucosinolate sulfotransferase: 9323591.
  2-Oxo-5-methylthiopentanoic acid => 2-(3'-Methylthio)propylmalic acid. 2-Oxo-5-methylthiopentanoic acid + Acetyl-CoA + H2O <=> 2-(3'-Methylthio)propylmalic acid + CoA (R08623, EC 2.3.3.17). Catalysed by methylthioalkylmalate synthase 1: 9308098, 9308099, 9308100.
  2-(3'-Methylthio)propylmalic acid <=> 3-(3'-Methylthio)propylmalic acid (R08624, EC 4.2.1.170). Catalysed by 3-isopropylmalate/(R)-2-methylmalate dehydratase large subunit: 9299319; 3-isopropylmalate/methylthioalkylmalate dehydratase small subunit: 9316091.
  Links 2-Oxo-6-methylthiohexanoic acid and Dihomomethionine. 2-Oxo-6-methylthiohexanoic acid + L-Amino acid <=> Dihomomethionine + 2-Oxo acid (R08626, EC 2.6.1.-). Catalysed by branched-chain amino acid aminotransferase: 9301055, 9312058, 9325852, 9327617, 9328608, 9330294.
  Dihomomethionine => 5-Methylthiopentanaldoxime. Dihomomethionine + 2 [Reduced NADPH---hemoprotein reductase] + 2 Oxygen <=> 5-Methylthiopentanaldoxime + 2 [Oxidized NADPH---hemoprotein reductase] + CO2 + 3 H2O (R08670, EC 1.14.14.42). Catalysed by homomethionine N-monooxygenase: 9328969.
  2-(4'-Methylthio)butylmalic acid <=> 3-(4'-Methylthio)butylmalic acid (R08628, EC 4.2.1.170). Catalysed by 3-isopropylmalate/(R)-2-methylmalate dehydratase large subunit: 9299319; 3-isopropylmalate/methylthioalkylmalate dehydratase small subunit: 9316091.
  Trihomomethionine => 6-Methylthiohexanaldoxime. Trihomomethionine + 2 [Reduced NADPH---hemoprotein reductase] + 2 Oxygen <=> 6-Methylthiohexanaldoxime + 2 [Oxidized NADPH---hemoprotein reductase] + CO2 + 3 H2O (R08672, EC 1.14.14.42). Catalysed by homomethionine N-monooxygenase: 9328969.
  2-(5'-Methylthio)pentylmalic acid <=> 3-(5'-Methylthio)pentylmalic acid (R08634, EC 4.2.1.170). Catalysed by 3-isopropylmalate/(R)-2-methylmalate dehydratase large subunit: 9299319; 3-isopropylmalate/methylthioalkylmalate dehydratase small subunit: 9316091.
  Tetrahomomethionine => 7-Methylthioheptanaldoxime. Tetrahomomethionine + 2 [Reduced NADPH---hemoprotein reductase] + 2 Oxygen <=> 7-Methylthioheptanaldoxime + 2 [Oxidized NADPH---hemoprotein reductase] + CO2 + 3 H2O (R08673, EC 1.14.14.42). Catalysed by homomethionine N-monooxygenase: 9328969.
  2-(6'-Methylthio)hexylmalic acid <=> 3-(6'-Methylthio)hexylmalic acid (R08641, EC 4.2.1.170). Catalysed by 3-isopropylmalate/(R)-2-methylmalate dehydratase large subunit: 9299319; 3-isopropylmalate/methylthioalkylmalate dehydratase small subunit: 9316091.
  Pentahomomethionine => 8-Methylthiooctanaldoxime. Pentahomomethionine + 2 [Reduced NADPH---hemoprotein reductase] + 2 Oxygen <=> 8-Methylthiooctanaldoxime + 2 [Oxidized NADPH---hemoprotein reductase] + CO2 + 3 H2O (R08674, EC 1.14.14.42). Catalysed by homomethionine N-monooxygenase: 9328969; homomethionine N-monooxygenase: 9326225.
  2-(7'-Methylthio)heptylmalic acid <=> 3-(7'-Methylthio)heptylmalic acid (R08645, EC 4.2.1.170). Catalysed by 3-isopropylmalate/(R)-2-methylmalate dehydratase large subunit: 9299319; 3-isopropylmalate/methylthioalkylmalate dehydratase small subunit: 9316091.
  Hexahomomethionine => 9-Methylthiononanaldoxime. Hexahomomethionine + 2 [Reduced NADPH---hemoprotein reductase] + 2 Oxygen <=> 9-Methylthiononanaldoxime + 2 [Oxidized NADPH---hemoprotein reductase] + CO2 + 3 H2O (R08675, EC 1.14.14.42). Catalysed by homomethionine N-monooxygenase: 9328969; homomethionine N-monooxygenase: 9326225.
  4-Methylthiobutyl-desulfoglucosinolate => Glucoerucin. 4-Methylthiobutyl-desulfoglucosinolate + 3'-Phosphoadenylyl sulfate <=> Glucoerucin + Adenosine 3',5'-bisphosphate (R08671, EC 2.8.2.-). Catalysed by aromatic desulfoglucosinolate sulfotransferase: 9323591.
  L-Phenylalanine => (E)-Phenylacetaldoxime. L-Phenylalanine + 2 Oxygen + 2 [Reduced NADPH---hemoprotein reductase] <=> (E)-Phenylacetaldoxime + 2 [Oxidized NADPH---hemoprotein reductase] + CO2 + 3 H2O (R09578, EC 1.14.14.40). Catalysed by phenylalanine N-monooxygenase: 9309270.
  (E)-Phenylacetaldoxime => S-(Phenylacetothiohydroximoyl)-L-cysteine. (E)-Phenylacetaldoxime + L-Cysteine + NADPH + Oxygen + H+ <=> S-(Phenylacetothiohydroximoyl)-L-cysteine + NADP+ + 2 H2O (R10670, EC 1.14.14.45). Catalysed by aromatic aldoxime N-monooxygenase: 9303371.
  S-(Phenylacetothiohydroximoyl)-L-cysteine => Phenylacetothiohydroximate. S-(Phenylacetothiohydroximoyl)-L-cysteine + H2O <=> Phenylacetothiohydroximate + Pyruvate + Ammonia (R08654, EC 4.4.1.-). Catalysed by S-alkyl-thiohydroximate lyase SUR1: 9320279.
  Phenylacetothiohydroximate => Benzyl-desulfoglucosinolate. UDP-glucose + Phenylacetothiohydroximate <=> UDP + Desulfoglucotropeolin (R03213, EC 2.4.1.195). Catalysed by N-hydroxythioamide S-beta-glucosyltransferase: 9326668.
  Links Benzyl-desulfoglucosinolate and Glucotropaeolin. 3'-Phosphoadenylyl sulfate + Desulfoglucotropeolin <=> Adenosine 3',5'-bisphosphate + Glucotropaeolin (R03214, EC 2.8.2.24). Catalysed by aromatic desulfoglucosinolate sulfotransferase: 9323591.
  (E)-4-Hydroxyphenylacetaldoxime => S-(Hydroxyphenylacetothiohydroximoyl)-L-cysteine. (E)-4-Hydroxyphenylacetaldehyde oxime + L-Cysteine + NADPH + Oxygen + H+ <=> S-(Hydroxyphenylacetothiohydroximoyl)-L-cysteine + NADP+ + 2 H2O (R10672, EC 1.14.14.45). Catalysed by aromatic aldoxime N-monooxygenase: 9303371.
  S-(Hydroxyphenylacetothiohydroximoyl)-L-cysteine => p-Hydroxyphenylacetothiohydroximate. S-(Hydroxyphenylacetothiohydroximoyl)-L-cysteine + H2O <=> p-Hydroxyphenylacetothiohydroximate + Pyruvate + Ammonia (R08660, EC 4.4.1.-). Catalysed by S-alkyl-thiohydroximate lyase SUR1: 9320279.
  p-Hydroxybenzyldesulphoglucosinolate => Sinalbin. p-Hydroxybenzyldesulphoglucosinolate + 3'-Phosphoadenylyl sulfate <=> Sinalbin + Adenosine 3',5'-bisphosphate (R08662, EC 2.8.2.-). Catalysed by aromatic desulfoglucosinolate sulfotransferase: 9323591.

[Modules complete in this genome]
  Valine/isoleucine biosynthesis, pyruvate => valine / 2-oxobutanoate => isoleucine (M00019)
  Ornithine biosynthesis, glutamate => ornithine (M00028)
  Glucosinolate biosynthesis, tryptophan => glucobrassicin (M00370)
  Citrate cycle, first carbon oxidation, oxaloacetate => 2-oxoglutarate (M00010)
  Citrate cycle, second carbon oxidation, 2-oxoglutarate => oxaloacetate (M00011)
  Leucine biosynthesis, 2-oxoisovalerate => 2-oxoisocaproate (M00432)
  Pyruvate oxidation, pyruvate => acetyl-CoA (M00307)

[Related pathways]
  Citrate cycle (TCA cycle); Arginine biosynthesis; Alanine, aspartate and glutamate metabolism; Glycine, serine and threonine metabolism; Cysteine and methionine metabolism; Valine, leucine and isoleucine biosynthesis; Lysine biosynthesis; Lysine degradation; Pyruvate metabolism; Propanoate metabolism; Glucosinolate biosynthesis
